Pathway: Efferocytosis - Actinoplanes sp. N902-109
KEGG pathway actn04148
Organism: Actinoplanes sp. N902-109 (Prokaryotes > Bacteria > Actinomycetota > Actinoplanes)
Genes are placed on KEGG's reference pathway by orthology. The organism may not use every step.
Class: Cellular Processes > Transport and catabolism

Genes:
L083_6490: arginase/agmatinase/formiminoglutamase [K01476; EC 3.5.3.1]
L083_6508: ornithine decarboxylase [K01581; EC 4.1.1.17]
L083_4184: Orn/DAP/Arg decarboxylase 2 [K01581; EC 4.1.1.17]
